Organism: Mus musculus
Category: Metabolic
Propagated by homology from PW036053

## Description
A triglyceride (TG, triacylglycerol, TAG, or triacylglyceride) is an ester derived from glycerol and three fatty acids. Triglycerides are the main constituents of body fat in humans and other animals, as well as vegetable fat. They are also present in the blood to enable the bidirectional transference of adipose fat and blood glucose from the liver, and are a major component of human skin oils (Wikipedia). De novo biosynthesis of triglycerides is also known as the phosphatidic acid pathway, and it is mainly associated with the liver and adipose tissue. All membrane-localized enzymes are coloured dark green in the image. First, dihydroxyacetone phosphate (or glycerone phosphate) from glycolysis is used by the cytosolic enzyme glycerol-3-phosphate dehydrogenase [NAD(+)] to synthesize sn-glycerol 3-phosphate. Second, the mitochondrial outer membrane enzyme glycerol-3-phosphate acyltransferase esterifies an acyl-group to the sn-1 position of sn-glycerol 3-phosphate to form 1-acyl-sn-glycerol 3-phosphate (lysophosphatidic acid or LPA). The next three steps are localized to the endoplasmic reticulum membrane. The enzyme 1-acyl-sn-glycerol-3-phosphate acyltransferase converts LPA into phosphatidic acid (1,2-diacyl-sn-glycerol 3-phosphate) by esterifying an acyl-group to the sn-2 position of the glycerol backbone. Next, magnesium-dependent phosphatidate phosphatase catalyzes the conversion of phosphatidic acid into diacylglycerol. Last, the enzyme diacylglycerol O-acyltransferase synthesizes triacylglycerol from diacylglycerol and a fatty acyl-CoA.

## Reactions
1. NADH + Dihydroxyacetone phosphate + Hydrogen Ion => NAD + Glycerol 3-phosphate; catalysed by Glycerol-3-phosphate dehydrogenase [NAD(+)], cytoplasmic (Gpd1)
2. Dihomo-gamma-Linolenoyl-CoA + Glycerol 3-phosphate => Coenzyme A + LPA(20:3(8Z,11Z,14Z)/0:0); catalysed by Glycerol-3-phosphate acyltransferase 1, mitochondrial (Gpam)
3. Transport: LPA(20:3(8Z,11Z,14Z)/0:0) [Mitochondrial Outer Membrane] => LPA(20:3(8Z,11Z,14Z)/0:0) [Endoplasmic Reticulum Membrane]
4. Eicosatetraenoyl-CoA + LPA(20:3(8Z,11Z,14Z)/0:0) => Coenzyme A + PA(20:3(8Z,11Z,14Z)/20:4(8Z,11Z,14Z,17Z)); catalysed by 1-acyl-sn-glycerol-3-phosphate acyltransferase beta (Agpat2)
5. Water + PA(20:3(8Z,11Z,14Z)/20:4(8Z,11Z,14Z,17Z)) => DG(20:3(8Z,11Z,14Z)/20:4(8Z,11Z,14Z,17Z)/0:0) + Phosphate; catalysed by Phosphatidate phosphatase LPIN1 (Lpin1)
6. Clupanodonoyl-CoA + DG(20:3(8Z,11Z,14Z)/20:4(8Z,11Z,14Z,17Z)/0:0) => Coenzyme A + TG(20:3(8Z,11Z,14Z)/20:4(8Z,11Z,14Z,17Z)/22:5(7Z,10Z,13Z,16Z,19Z)); catalysed by Diacylglycerol O-acyltransferase 1 (Dgat1)

## Linked pathways
Glycolysis via Dihydroxyacetone phosphate

## Proteins
Diacylglycerol O-acyltransferase 1 (Dgat1, Q9Z2A7); Glycerol-3-phosphate acyltransferase 1, mitochondrial (Gpam, Q61586); Phosphatidate phosphatase LPIN1 (Lpin1, Q91ZP3); 1-acyl-sn-glycerol-3-phosphate acyltransferase beta (Agpat2, Q8K3K7); Glycerol-3-phosphate dehydrogenase [NAD(+)], cytoplasmic (Gpd1, P13707)

## Metabolites
Clupanodonoyl-CoA; Coenzyme A; DG(20:3(8Z,11Z,14Z)/20:4(8Z,11Z,14Z,17Z)/0:0); Dihomo-gamma-Linolenoyl-CoA; Dihydroxyacetone phosphate; Eicosatetraenoyl-CoA; Glycerol 3-phosphate; Hydrogen Ion; LPA(20:3(8Z,11Z,14Z)/0:0); NAD; NADH; PA(20:3(8Z,11Z,14Z)/20:4(8Z,11Z,14Z,17Z)); Phosphate; TG(20:3(8Z,11Z,14Z)/20:4(8Z,11Z,14Z,17Z)/22:5(7Z,10Z,13Z,16Z,19Z)); Water

## References
PMID 8944226

Pathway: De Novo Triacylglycerol Biosynthesis TG(20:3(8Z,11Z,14Z)/20:4(8Z,11Z,14Z,17Z)/22:5(7Z,10Z,13Z,16Z,19Z)) (SMP0067981, PW068991)